One subsystem of filtered-Reactions.tbl (DriesClose/Validation-PaRMMoSaHN), a genome-scale metabolic model of an organism or community that the file does not name: 3 reactions and 1 gene.

reaction | equation | compartment | EC | gene rule | PMID
ATP:pantothenate 4'-phosphotransferase | ATP + Pantetheine => H+ + ADP + Phosphopantetheine | cytosol | 2.7.1.33 | OCPOBL_20450 | -
ATP:pantothenate 4'-phosphotransferase | ATP + N-Pantothenoylcysteine => H+ + ADP + (R)-4'-Phosphopantothenoyl-L-cysteine | cytosol | 2.7.1.33 | OCPOBL_20450 | -
ATP:pantothenate 4'-phosphotransferase | ATP + PAN => H+ + ADP + 4-phosphopantothenate | cytosol | 2.7.1.33 | OCPOBL_20450 | -

Subsystem: phosphopantothenate biosynthesis I